Membrane Lipid Metabolism in an organism or community that the file does not name
Subsystem of SRR9275321.asm1 (Gibbons-Lab/2021_microbiome_course_data), a genome-scale metabolic model of an organism or community that the file does not name. It holds 8 reactions and 3 genes.
The model file names no subsystems; reactions are grouped by the subsystem or pathway that their identifiers have in BiGG, VMH, KEGG or MetaCyc, so a group may be only a fragment of its pathway.

- Acetyl-CoA + Hexanoyl-CoA (n-C6:0CoA) ⇌ 3-Oxooctanoyl-CoA + CoA in the cytosol. Acetyl-CoA C-acyltransferase (hexanoyl-CoA) (r) (EC 2.3.1.9), no gene assigned.
- Acetyl-CoA + ATP + Bicarbonate → ADP + H+ + Malonyl CoA + Phosphate in the cytosol. Acetyl-CoA carboxylase (EC 6.4.1.2), encoded by k141_36_85 or k141_38_88 or (k141_36_85 and k141_38_88).
- Acyl carrier protein + Malonyl CoA ⇌ CoA + Malonyl-[acyl-carrier protein] in the cytosol. Malonyl-CoA-ACP transacylase (EC 2.3.1.-, 2.3.1.0, 2.3.1.39, 2.3.1.85, 2.3.1.86), encoded by k141_36_86.
- Decanoyl-CoA (n-C10:0CoA) + FAD ⇌ Trans-Dec-2-enoyl-CoA + FADH2 in the cytosol. Acyl-CoA dehydrogenase (decanoyl-CoA) (EC 1.3.99.3), no gene assigned.
- FAD + Tetradecanoyl-CoA (n-C14:0CoA) ⇌ FADH2 + Trans-Tetradec-2-enoyl-CoA in the cytosol. Acyl-CoA dehydrogenase (tetradecanoyl-CoA) (EC 1.3.3.6, 1.3.8.7, 1.3.8.8, 1.3.8.9, 1.3.99.-, 1.3.99.3), no gene assigned.
- Tetradecenoyl-CoA (n-C14:1CoA) ⇌ Trans-Tetradec-2-enoyl-CoA in the cytosol. 3-cis-2-trans-enoyl-CoA isomerase (EC 5.3.3.8), no gene assigned.
- FAD + Palmitoyl-CoA (n-C16:0CoA) ⇌ FADH2 + Trans-Hexadec-2-enoyl-CoA in the cytosol. Acyl-CoA dehydrogenase (hexadecanoyl-CoA) (EC 1.3.3.6, 1.3.8.7, 1.3.8.8, 1.3.8.9, 1.3.99.-, 1.3.99.3), no gene assigned.
- Hexadecenoyl-CoA (n-C16:1CoA) ⇌ Trans-Hexadec-2-enoyl-CoA in the cytosol. 3-cis-2-trans-enoyl-CoA isomerase (EC 5.3.3.8), no gene assigned.

Genes: k141_36_85, k141_38_88, k141_36_86